Cardiolipin Biosynthesis CL(17:0cycw7/10:0(3-OH)/17:0cycw7/10:0(3-OH)) (SMP0672296)

Organism: Escherichia coli O6:H1 (strain CFT073 / ATCC 700928 / UPEC)
Category: Metabolite Pathway / Metabolic
Propagated by homology from SMP0641504

Summary:
Phospholipids are membrane components in E. coli. The major phospholipids of E. coli are phosphatidylethanolamine, phosphatidylglycerol, and cardiolipin. All phospholipids contain sn-glycerol-3-phosphate esterified with fatty acids at the sn-1 and sn-2 positions. The reaction starts from a glycerone phosphate (dihydroxyacetone phosphate) produced in glycolysis. The glycerone phosphate is transformed into an sn-glycerol 3-phosphate (glycerol 3 phosphate) by NADPH-driven glycerol-3-phosphate dehydrogenase. sn-Glycerol 3-phosphate is transformed to a 1-acyl-sn-glycerol 3-phosphate (lysophosphatidic acid). This can be achieved by an sn-glycerol-3-phosphate acyltransferase that interacts either with a long-chain acyl-CoA or with an acyl-[acp]. The 1-acyl-sn-glycerol 3-phosphate is transformed into a 1,2-diacyl-sn-glycerol 3-phosphate (phosphatidic acid) through a 1-acylglycerol-3-phosphate O-acyltransferase. This compound is then converted into a CPD-diacylglycerol through a CTP phosphatidate cytididyltransferase. CPD-diacylglycerol can be transformed either into an L-1-phosphatidylserine or an L-1-phosphatidylglycerol-phosphate through a phosphatidylserine synthase or a phosphatidylglycerophosphate synthase, respectively. The L-1-phosphatidylserine transforms into L-1-phosphatidylethanolamine through a phosphatidylserine decarboxylase. On the other hand, L-1-phosphatidylglycerol-phosphate gets transformed into an L-1-phosphatidyl-glycerol through a phosphatidylglycerophosphatase. These 2 products combine to produce a cardiolipin and an ethanolamine. The L-1 phosphatidyl-glycerol can also interact with cardiolipin synthase resulting in a glycerol and a cardiolipin.

References:
PMID 8041620, PMID 9278503, PMID 16738553, PMID 10074094, PMID 6251087, PMID 6997313, PMID 1557036, PMID 2995358